Lactobacillus delbrueckii subsp. lactis strain KCTC 3035 (Tjmoutinho/Lactobacillus): Reactions with no subsystem (part 2 of 2)
Organism: Lactobacillus delbrueckii subsp. lactis
266 reactions and 182 genes.

132. 8-methyl-3-hydroxy-decanoyl-ACP hydro-lyase (rxn05369_c), EC 4.2.1.0
   8-methyl-3-hydroxy-decanoyl-ACP → H2O + 8-methyl-trans-dec-2-enoyl-ACP  (cytosol)

133. 8-methyl-trans-dec-2-enoyl-ACP:NAD+ oxidoreductase (A-specific) (rxn05435_c), EC 1.3.1.0
   NADH + H+ + 8-methyl-trans-dec-2-enoyl-ACP → NAD + 8-methyl-decanoyl-ACP  (cytosol)
   Genes: 29397_._16_._peg_._755

134. 8-methyl-decanoyl-ACP:malonyl-[acyl-carrier-protein] C-acyltransferase (decarboxylating) (rxn05371_c), EC 2.3.1.0
   Malonyl-acyl-carrierprotein- + 8-methyl-decanoyl-ACP → CO2 + ACP + 10-methyl-3-oxo-dodecanoyl-ACP  (cytosol)
   Genes: 29397_._16_._peg_._761 and 29397_._16_._peg_._765

135. 10-methyl-3-oxo-dodecanoyl-ACP:NADP+ oxidoreductase (rxn05372_c), EC 1.1.1.0
   NADPH + H+ + 10-methyl-3-oxo-dodecanoyl-ACP → NADP + 10-methyl-3-hydroxy-dodecanoyl-ACP  (cytosol)

136. 10-methyl-3-hydroxy-dodecanoyl-ACP hydro-lyase (rxn05373_c), EC 4.2.1.0
   10-methyl-3-hydroxy-dodecanoyl-ACP → H2O + 10-methyl-trans-dodec-2-enoyl-ACP  (cytosol)

137. 10-methyl-trans-dodec-2-enoyl-ACP:NAD+ oxidoreductase (A-specific) (rxn05436_c), EC 1.3.1.0
   NADH + H+ + 10-methyl-trans-dodec-2-enoyl-ACP → NAD + 10-methyl-dodecanoyl-ACP  (cytosol)
   Genes: 29397_._16_._peg_._755

138. 10-methyl-dodecanoyl-ACP:malonyl-[acyl-carrier-protein] C-acyltransferase (decarboxylating) (rxn05375_c), EC 2.3.1.0
   Malonyl-acyl-carrierprotein- + 10-methyl-dodecanoyl-ACP → CO2 + ACP + 12-methyl-3-oxo-tetra-decanoyl-ACP  (cytosol)
   Genes: 29397_._16_._peg_._761 and 29397_._16_._peg_._765

139. 12-methyl-3-oxo-tetra-decanoyl-ACP:NADP+ oxidoreductase (rxn05376_c), EC 1.1.1.0
   NADPH + H+ + 12-methyl-3-oxo-tetra-decanoyl-ACP → NADP + 12-methyl-3-hydroxy-tetra-decanoyl-ACP  (cytosol)

140. 12-methyl-3-hydroxy-tetra-decanoyl-ACP hydro-lyase (rxn05377_c), EC 4.2.1.0
   12-methyl-3-hydroxy-tetra-decanoyl-ACP → H2O + 12-methyl-trans-tetra-dec-2-enoyl-ACP  (cytosol)

141. 12-methyl-trans-tetra-dec-2-enoyl-ACP:NAD+ oxidoreductase (A-specific) (rxn05437_c), EC 1.3.1.0
   NADH + H+ + 12-methyl-trans-tetra-dec-2-enoyl-ACP → NAD + 12-methyl-tetra-decanoyl-ACP  (cytosol)
   Genes: 29397_._16_._peg_._755

142. 12-methyl-tetra-decanoyl-ACP:malonyl-[acyl-carrier-protein] C-acyltransferase (decarboxylating) (rxn05379_c), EC 2.3.1.0
   Malonyl-acyl-carrierprotein- + 12-methyl-tetra-decanoyl-ACP → CO2 + ACP + 14-methyl-3-oxo-hexa-decanoyl-ACP  (cytosol)
   Genes: 29397_._16_._peg_._761 and 29397_._16_._peg_._765

143. 14-methyl-3-oxo-hexa-decanoyl-ACP:NADP+ oxidoreductase (rxn05380_c), EC 1.1.1.0
   NADPH + H+ + 14-methyl-3-oxo-hexa-decanoyl-ACP → NADP + 14-methyl-3-hydroxy-hexa-decanoyl-ACP  (cytosol)

144. 14-methyl-3-hydroxy-hexa-decanoyl-ACP hydro-lyase (rxn05381_c), EC 4.2.1.0
   14-methyl-3-hydroxy-hexa-decanoyl-ACP → H2O + 14-methyl-trans-hexa-dec-2-enoyl-ACP  (cytosol)

145. 14-methyl-trans-hexa-dec-2-enoyl-ACP:NAD+ oxidoreductase (A-specific) (rxn05438_c), EC 1.3.1.0
   NADH + H+ + 14-methyl-trans-hexa-dec-2-enoyl-ACP → NAD + 14-methyl-hexa-decanoyl-ACP  (cytosol)
   Genes: 29397_._16_._peg_._755

146. DNA replication (rxn13783_c)
   → DNA replication  (cytosol)
   Genes: (29397_._16_._peg_._100 or 29397_._16_._peg_._809) and 29397_._16_._peg_._1159 and 29397_._16_._peg_._125 and 29397_._16_._peg_._131 and 29397_._16_._peg_._1591 and 29397_._16_._peg_._1593 and 29397_._16_._peg_._1594 and 29397_._16_._peg_._1597 and 29397_._16_._peg_._1598 and 29397_._16_._peg_._233 and 29397_._16_._peg_._330 and 29397_._16_._peg_._353 and 29397_._16_._peg_._438 and 29397_._16_._peg_._706 and 29397_._16_._peg_._707 and 29397_._16_._peg_._816 and 29397_._16_._peg_._817 and 29397_._16_._peg_._825 and 29397_._16_._peg_._877

147. ATP:guanidinoethyyl-methyl-phosphate phosphotransferase (rxn03046_c), EC 2.7.3.7
   ATP + Guanidinoethyl methyl phosphate ⇌ ADP + H+ + N'-Phosphoguanidinoethyl methyl phosphate  (cytosol)
   Genes: 29397_._16_._peg_._1105

148. ATP:D-ribose-5-phosphate 1-phosphotransferase (rxn00771_c), EC 2.7.1.18
   ATP + H+ + ribose-5-phosphate ⇌ ADP + Ribose 1,5-bisphosphate  (cytosol)
   Genes: 29397_._16_._peg_._950

149. isohexadecanoyl-phosphatidate cytidylyltransferase (rxn10225_c), EC 2.7.7.41
   CTP + 1,2-diisohexadecanoyl-sn-glycerol 3-phosphate ⇌ PPi + H+ + CDP-1,2-diisohexadecanoylglycerol  (cytosol)
   Genes: 29397_._16_._peg_._385

150. rxn03463 (rxn03463_c), EC 2.4.99.8
   CMP-N-acetylneuraminate + GT1a ⇌ CMP + H+ + GQ1  (cytosol)
   Genes: 29397_._16_._peg_._323

151. Lactose galactohydrolase (rxn00816_c), EC 3.2.1.108, 3.2.1.23
   H2O + LACT ⇌ D-Glucose + Galactose  (cytosol)
   Genes: 29397_._16_._peg_._514 or 29397_._16_._peg_._514

152. Maltodextrin glucosidase (maltopentaose) (rxn08934_c)
   H2O + Maltopentaose ⇌ D-Glucose + Maltotetraose  (cytosol)
   Genes: 29397_._16_._peg_._1411

153. Maltodextrin glucosidase (maltohexaose) (rxn08935_c)
   H2O + Maltohexaose ⇌ D-Glucose + Maltopentaose  (cytosol)
   Genes: 29397_._16_._peg_._1411

154. Maltodextrin glucosidase (maltotetraose) (rxn08933_c)
   H2O + Maltotetraose ⇌ D-Glucose + Amylotriose  (cytosol)
   Genes: 29397_._16_._peg_._1411

155. D-glucose aldose-ketose-isomerase (rxn00223_c), EC 5.3.1.5
   D-Glucose ⇌ D-Fructose  (cytosol)
   Genes: 29397_._16_._peg_._957

156. ATP:D-fructose 6-phosphotransferase (rxn00547_c), EC 2.7.1.1, 2.7.1.4
   ATP + D-Fructose ⇌ ADP + H+ + D-fructose-6-phosphate  (cytosol)
   Genes: 29397_._16_._peg_._1554

157. ITP:D-fructose-6-phosphate 1-phosphotransferase (rxn00557_c), EC 2.7.1.11
   ITP + D-fructose-6-phosphate ⇌ H+ + IDP + D-fructose-1,6-bisphosphate  (cytosol)
   Genes: 29397_._16_._peg_._1615 or 29397_._16_._peg_._1616

158. UTP:D-fructose-6-phosphate 1-phosphotransferase (rxn00556_c), EC 2.7.1.11
   UTP + D-fructose-6-phosphate ⇌ UDP + H+ + D-fructose-1,6-bisphosphate  (cytosol)
   Genes: 29397_._16_._peg_._1615 or 29397_._16_._peg_._1616

159. ADP:D-fructose-6-phosphate 1-phosphotransferase (rxn04043_c), EC 2.7.1.146
   ADP + D-fructose-6-phosphate ⇌ AMP + 2 H+ + D-fructose-1,6-bisphosphate  (cytosol)
   Genes: 29397_._16_._peg_._1101

160. CTP:D-fructose-6-phosphate 1-phosphotransferase (rxn00554_c), EC 2.7.1.11
   CTP + D-fructose-6-phosphate ⇌ H+ + CDP + D-fructose-1,6-bisphosphate  (cytosol)
   Genes: 29397_._16_._peg_._1615 or 29397_._16_._peg_._1616

161. D-Mannitol-1-phosphate:NAD+ 5-oxidoreductase (rxn00546_c), EC 1.1.1.17
   NAD + D-mannitol-1-phosphate ⇌ NADH + H+ + D-fructose-6-phosphate  (cytosol)
   Genes: 29397_._16_._peg_._1128 or 29397_._16_._peg_._1128

162. D-mannose-6-phosphate aldose-ketose-isomerase (rxn00559_c), EC 5.3.1.8
   D-mannose-6-phosphate ⇌ D-fructose-6-phosphate  (cytosol)
   Genes: 29397_._16_._peg_._1555

163. D-glucose-6-phosphate aldose-ketose-isomerase (rxn00558_c), EC 5.3.1.9
   D-glucose-6-phosphate ⇌ D-fructose-6-phosphate  (cytosol)
   Genes: 29397_._16_._peg_._957

164. Maltodextrin glucosidase (maltoheptaose) (rxn08936_c)
   H2O + Maltoheptaose ⇌ D-Glucose + Maltohexaose  (cytosol)
   Genes: 29397_._16_._peg_._1411

165. Gal-beta1->3GalNAc-beta1->4Gal-beta1->4Glc-beta1->1'Cer galactohydrolase (rxn03462_c), EC 3.2.1.23
   H2O + GA1 ⇌ Galactose + GA2  (cytosol)
   Genes: 29397_._16_._peg_._514

166. ATP:nucleoside-phosphate phosphotransferase (rxn05814_c), EC 2.7.4.4
   ATP + Nucleoside phosphate ⇌ ADP + NDP  (cytosol)
   Genes: 29397_._16_._peg_._328

167. CDP-diacylglycerol synthetase (n-C14:1) (rxn08308_c), EC 2.7.7.41
   CTP + 1,2-ditetradec-7-enoyl-sn-glycerol 3-phosphate ⇌ PPi + H+ + CDP-1,2-ditetradec-7-enoylglycerol  (cytosol)
   Genes: 29397_._16_._peg_._385

168. rxn03185 (rxn03185_c), EC 2.4.99.8
   CMP-N-acetylneuraminate + GD1a ⇌ CMP + H+ + GT1b  (cytosol)
   Genes: 29397_._16_._peg_._323

169. rxn02687 (rxn02687_c), EC 1.1.1.379, 1.2.1.-
   NAD + (R)-Mandelate ⇌ NADH + H+ + Benzoylformate  (cytosol)
   Genes: 29397_._16_._peg_._377

170. ATP:sedoheptulose 1-phosphotransferase (rxn02703_c), EC 2.7.1.3
   ATP + Volemulose ⇌ ADP + Sedoheptulose 1-phosphate  (cytosol)
   Genes: 29397_._16_._peg_._1878

171. reduced-riboflavin:NAD+ oxidoreductase (rxn08521_c), EC 1.5.1.30, 1.5.1.41
   NADH + 2 H+ + Riboflavin ⇌ NAD + Reduced riboflavin  (cytosol)
   Genes: 29397_._16_._peg_._320

172. NAD kinase (dTTP) (rxn10060_c), EC 2.7.1.23
   NAD + TTP ⇌ NADP + H+ + dTDP  (cytosol)
   Genes: 29397_._16_._peg_._1054

173. methionyl aminopeptidase (rxn12638_c)
   H2O + gly-pro-L → Glycine + L-Proline  (cytosol)
   Genes: 29397_._16_._peg_._1078 or 29397_._16_._peg_._316

174. isotetradecanoyl-phosphatidate cytidylyltransferase (rxn10222_c), EC 2.7.7.41
   CTP + 1,2-diisotetradecanoyl-sn-glycerol 3-phosphate ⇌ PPi + H+ + CDP-1,2-diisotetradecanoylglycerol  (cytosol)
   Genes: 29397_._16_._peg_._385

175. lactate oxidation (rxn08792_c), EC 1.1.2.3
   L-Lactate + Ubiquinone-8 → Pyruvate + Ubiquinol-8  (cytosol)
   Genes: 29397_._16_._peg_._1493 or 29397_._16_._peg_._1514

176. Biuret amidohydrolase (rxn03848_c), EC 3.5.1.84
   H2O + H+ + Biuret ⇌ CO2 + NH3 + Urea  (cytosol)
   Genes: 29397_._16_._peg_._1506 or 29397_._16_._peg_._886

177. 14-methyl-trans-pentadec-2-enoyl-ACP:NAD+ oxidoreductase (A-specific) (rxn05450_c), EC 1.3.1.0
   NADH + H+ + 14-methyl-trans-pentadec-2-enoyl-ACP → NAD + 14-methyl-pentadecanoyl-ACP  (cytosol)
   Genes: 29397_._16_._peg_._755

178. Undecaprenyl-diphospho-N-acetylmuramoyl-(N-acetylglucosamine)- (rxn03406_c), EC 6.3.1.2
   ATP + NH3 + Undecaprenyl-diphospho-N-acetylmuramoyl-(N-acetylglucosamine)-L-alanyl-D-glutamyl-L-lysyl-D-alanyl-D-alanine → ADP + Phosphate + H+ + Undecaprenyl-diphospho-N-acetylmuramoyl-(N-acetylglucosamine)-L-alanyl-D-glutaminyl-L-lysyl-D-alanyl-D-alanine  (cytosol)
   Genes: 29397_._16_._peg_._267

179. 10-methyl-trans-undec-2-enoyl-ACP:NAD+ oxidoreductase (A-specific) (rxn05448_c), EC 1.3.1.0
   NADH + H+ + 10-methyl-trans-undec-2-enoyl-ACP → NAD + 10-methyl-undecanoyl-ACP  (cytosol)
   Genes: 29397_._16_._peg_._755

180. 10-methyl-undecanoyl-ACP:malonyl-[acyl-carrier-protein] C-acyltransferase (decarboxylating) (rxn05425_c), EC 2.3.1.0
   Malonyl-acyl-carrierprotein- + 10-methyl-undecanoyl-ACP → CO2 + ACP + 12-methyl-3-oxo-tridecanoyl-ACP  (cytosol)
   Genes: 29397_._16_._peg_._761 and 29397_._16_._peg_._765

181. 6-methyl-trans-hept-2-enoyl-ACP:NAD+ oxidoreductase (A-specific) (rxn05446_c), EC 1.3.1.0
   NADH + H+ + 6-methyl-trans-hept-2-enoyl-ACP → NAD + 6-methyl-heptanoyl-ACP  (cytosol)
   Genes: 29397_._16_._peg_._755

182. 6-methyl-heptanoyl-ACP:malonyl-[acyl-carrier-protein] C-acyltransferase (decarboxylating) (rxn05417_c), EC 2.3.1.0
   Malonyl-acyl-carrierprotein- + 6-methyl-heptanoyl-ACP → CO2 + ACP + 8-methyl-3-oxo-nonanoyl-ACP  (cytosol)
   Genes: 29397_._16_._peg_._761 and 29397_._16_._peg_._765

183. guanylate kinase (GMP:dATP) (rxn09562_c)
   H+ + dATP + GMP ⇌ GDP + dADP  (cytosol)
   Genes: 29397_._16_._peg_._328

184. rxn03282 (rxn03282_c), EC 1.1.1.1
   NAD + 5beta-Cholestane-3alpha,7alpha,26-triol ⇌ NADH + H+ + 3alpha,7alpha-Dihydroxy-5beta-cholestan-26-al  (cytosol)
   Genes: 29397_._16_._peg_._54 or 29397_._16_._peg_._655 or 29397_._16_._peg_._749

185. Isomaltose 6-alpha-D-glucanohydrolase (rxn01259_c), EC 3.2.1.10
   H2O + Brachiose → 2 D-Glucose  (cytosol)
   Genes: 29397_._16_._peg_._1411

186. RNA transcription (rxn13784_c)
   → RNA transcription  (cytosol)
   Genes: (29397_._16_._peg_._468 or 29397_._16_._peg_._469 or 29397_._16_._peg_._470) and 29397_._16_._peg_._1197 and 29397_._16_._peg_._1231 and 29397_._16_._peg_._1232 and 29397_._16_._peg_._1469 and 29397_._16_._peg_._1470 and 29397_._16_._peg_._1601 and 29397_._16_._peg_._352 and 29397_._16_._peg_._390

187. CDP-diacylglycerol synthetase (n-C12:0) (rxn08306_c), EC 2.7.7.41
   CTP + 1,2-didodecanoyl-sn-glycerol 3-phosphate ⇌ PPi + H+ + CDP-1,2-didodecanoylglycerol  (cytosol)
   Genes: 29397_._16_._peg_._385

188. alpha-D-Hexose 1-phosphate 1,6-phosphomutase (rxn02379_c), EC 5.4.2.2
   alpha-D-Hexose 1-phosphate ⇌ alpha-D-Hexose 6-phosphate  (cytosol)
   Genes: 29397_._16_._peg_._1408

189. aminopeptidase (rxn12643_c), EC 3.4.13.18
   H2O + Ala-Leu → L-Alanine + L-Leucine  (cytosol)
   Genes: 29397_._16_._peg_._1078 or 29397_._16_._peg_._316

190. isotetradecanoyl-lipoteichoic acid synthesis (n=24), linked, unsubstituted (rxn10294_c), EC 2.7.8.12
   24 CDPglycerol + Diglucosyl-1,2 diisotetradecanoylglycerol ⇌ 24 CMP + 24 H+ + Isotetradecanoyllipoteichoic acid (n=24), linked, unsubstituted  (cytosol)
   Genes: 29397_._16_._peg_._1172

191. isotetradecanoyl-lipoteichoic acid synthesis (n=24), unlinked, D-alanine substituted (rxn10321_c)
   24 ATP + 24 D-Alanine + Isotetradecanoyllipoteichoic acid (n=24), linked, unsubstituted → 24 PPi + 24 AMP + 48 H+ + Isotetradecanoyllipoteichoic acid (n=24), linked, D-alanine substituted  (cytosol)
   Genes: 29397_._16_._peg_._1656

192. isotetradecanoyl-lipoteichoic acid synthesis (n=24), linked, glucose substituted (rxn10303_c), EC 2.4.1.52
   24 UDP-glucose + Isotetradecanoyllipoteichoic acid (n=24), linked, unsubstituted ⇌ 24 UDP + Isotetradecanoyllipoteichoic acid (n=24), linked, glucose substituted  (cytosol)
   Genes: 29397_._16_._peg_._1169

193. Secondary_alcohol:NAD+ oxidoreductase (rxn05872_c), EC 1.1.1.1
   NAD + Secondary alcohol ⇌ NADH + H+ + Ketone  (cytosol)
   Genes: 29397_._16_._peg_._54 or 29397_._16_._peg_._655 or 29397_._16_._peg_._749

194. Protein biosynthesis (rxn13782_c)
   → Protein biosynthesis  (cytosol)
   Genes: (29397_._16_._peg_._260 or 29397_._16_._peg_._87) and (29397_._16_._peg_._516 or 29397_._16_._peg_._696) and 29397_._16_._peg_._1154 and 29397_._16_._peg_._1155 and 29397_._16_._peg_._1156 and 29397_._16_._peg_._1190 and 29397_._16_._peg_._1191 and 29397_._16_._peg_._1196 and 29397_._16_._peg_._1198 and 29397_._16_._peg_._1199 and 29397_._16_._peg_._1200 and 29397_._16_._peg_._1204 and 29397_._16_._peg_._1205 and 29397_._16_._peg_._1206 and 29397_._16_._peg_._1207 and 29397_._16_._peg_._1208 and 29397_._16_._peg_._1209 and 29397_._16_._peg_._1210 and 29397_._16_._peg_._1211 and 29397_._16_._peg_._1212 and 29397_._16_._peg_._1213 and 29397_._16_._peg_._1214 and 29397_._16_._peg_._1215 and 29397_._16_._peg_._1216 and 29397_._16_._peg_._1217 and 29397_._16_._peg_._1218 and 29397_._16_._peg_._1219 and 29397_._16_._peg_._1220 and 29397_._16_._peg_._1221 and 29397_._16_._peg_._1222 and 29397_._16_._peg_._1223 and 29397_._16_._peg_._1224 and 29397_._16_._peg_._1226 and 29397_._16_._peg_._1227 and 29397_._16_._peg_._1243 and 29397_._16_._peg_._1249 and 29397_._16_._peg_._1260 and 29397_._16_._peg_._1274 and 29397_._16_._peg_._1278 and 29397_._16_._peg_._1352 and 29397_._16_._peg_._153 and 29397_._16_._peg_._1588 and 29397_._16_._peg_._1590 and 29397_._16_._peg_._1592 and 29397_._16_._peg_._1600 and 29397_._16_._peg_._177 and 29397_._16_._peg_._1916 and 29397_._16_._peg_._234 and 29397_._16_._peg_._240 and 29397_._16_._peg_._241 and 29397_._16_._peg_._254 and 29397_._16_._peg_._255 and 29397_._16_._peg_._314 and 29397_._16_._peg_._315 and 29397_._16_._peg_._331 and 29397_._16_._peg_._340 and 29397_._16_._peg_._358 and 29397_._16_._peg_._362 and 29397_._16_._peg_._380 and 29397_._16_._peg_._459 and 29397_._16_._peg_._465 and 29397_._16_._peg_._466 and 29397_._16_._peg_._73 and 29397_._16_._peg_._770 and 29397_._16_._peg_._771 and 29397_._16_._peg_._80 and 29397_._16_._peg_._837 and 29397_._16_._peg_._849 and 29397_._16_._peg_._875 and 29397_._16_._peg_._876 and 29397_._16_._peg_._900 and 29397_._16_._peg_._91 and 29397_._16_._peg_._922 and 29397_._16_._peg_._928 and 29397_._16_._peg_._95

195. CDP-diacylglycerol synthetase (n-C16:1) (rxn08310_c), EC 2.7.7.41
   CTP + 1,2-dihexadec-9-enoyl-sn-glycerol 3-phosphate ⇌ PPi + H+ + CDP-1,2-dihexadec-9-enoylglycerol  (cytosol)
   Genes: 29397_._16_._peg_._385

196. anteisopentadecanoyl-phosphatidate cytidylyltransferase (rxn10224_c), EC 2.7.7.41
   CTP + 1,2-dianteisopentadecanoyl-sn-glycerol 3-phosphate ⇌ PPi + H+ + CDP-1,2-dianteisopentadecanoylglycerol  (cytosol)
   Genes: 29397_._16_._peg_._385

197. Maltodextrin glucosidase (dextrin) (rxn09989_c)
   5 H2O + Dextrin → 6 D-Glucose  (cytosol)
   Genes: 29397_._16_._peg_._1411

198. UDPglucosamine 4-epimerase (rxn02737_c), EC 5.1.3.16
   UDP-glucosamine ⇌ UDP-galactosamine  (cytosol)
   Genes: 29397_._16_._peg_._1956

199. Arbutin 6-phosphate glucohydrolase (rxn08025_c), EC 3.2.1.86
   H2O + Arbutin-6P ⇌ D-glucose-6-phosphate + Quinol  (cytosol)
   Genes: 29397_._16_._peg_._1309 or 29397_._16_._peg_._1890 or 29397_._16_._peg_._473

200. 6-phospho-beta-glucosidase (rxn09992_c)
   H2O + Salicin-6P → D-glucose-6-phosphate + Saligenin  (cytosol)
   Genes: 29397_._16_._peg_._1309 or 29397_._16_._peg_._1890 or 29397_._16_._peg_._473

201. ATP:erythritol 4-phosphotransferase (rxn01754_c), EC 2.7.1.27
   ATP + Phycite ⇌ ADP + D-Erythritol 4-phosphate  (cytosol)
   Genes: 29397_._16_._peg_._1672

202. 3-Oxooctodecanoyl-ACP:malonyl-[acyl-carrier-protein] C-acyltransferase (decarboxylating) (rxn05460_c), EC 2.3.1.0
   hexadecanoyl-acp + Malonyl-acyl-carrierprotein- → CO2 + ACP + 3-Oxooctodecanoyl-ACP  (cytosol)
   Genes: 29397_._16_._peg_._761 and 29397_._16_._peg_._765

203. rxn04132 (rxn04132_c)
   H2O + 5-Hydroxyisourate → CO2 + H+ + (R)-Allantoin  (cytosol)

204. anteisopentadecanoyl-lipoteichoic acid synthesis (n=24), linked, unsubstituted (rxn10296_c), EC 2.7.8.12
   24 CDPglycerol + Diglucosyl-1,2 dianteisopentadecanoylglycerol ⇌ 24 CMP + 24 H+ + Anteisopentadecanoyllipoteichoic acid (n=24), linked, unsubstituted  (cytosol)
   Genes: 29397_._16_._peg_._1172

205. anteisopentadecanoyl-lipoteichoic acid synthesis (n=24), linked, glucose substituted (rxn10305_c), EC 2.4.1.52
   24 UDP-glucose + Anteisopentadecanoyllipoteichoic acid (n=24), linked, unsubstituted ⇌ 24 UDP + Anteisopentadecanoyllipoteichoic acid (n=24), linked, glucose substituted  (cytosol)
   Genes: 29397_._16_._peg_._1169

206. anteisopentadecanoyl-lipoteichoic acid synthesis (n=24), unlinked, D-alanine substituted (rxn10323_c)
   24 ATP + 24 D-Alanine + Anteisopentadecanoyllipoteichoic acid (n=24), linked, unsubstituted → 24 PPi + 24 AMP + 47 H+ + Anteisopentadecanoyllipoteichoic acid (n=24), linked, D-alanine substituted  (cytosol)
   Genes: 29397_._16_._peg_._1656

207. ATP:protein-L-histidine N(pi)-phosphotransferase (rxn06197_c), EC 2.7.13.1
   ATP + Protein histidine ⇌ ADP + H+ + Protein N-pros-phosphohistidine  (cytosol)
   Genes: 29397_._16_._peg_._964

208. CDP-diacylglycerol synthetase (n-C18:1) (rxn08312_c), EC 2.7.7.41
   CTP + 1,2-dioctadec-11-enoyl-sn-glycerol 3-phosphate ⇌ PPi + H+ + CDP-1,2-dioctadec-11-enoylglycerol  (cytosol)
   Genes: 29397_._16_._peg_._385

209. rxn06750 (rxn06750_c), EC 2.4.99.8
   CMP-N-acetylneuraminate + GM2 ⇌ CMP + H+ + GD2  (cytosol)
   Genes: 29397_._16_._peg_._323

210. CDP-diacylglycerol synthetase (n-C16:0) (rxn08309_c), EC 2.7.7.41
   CTP + 1,2-dihexadecanoyl-sn-glycerol 3-phosphate ⇌ PPi + H+ + CDP-1,2-dihexadecanoylglycerol  (cytosol)
   Genes: 29397_._16_._peg_._385

211. 4-methyl-trans-pent-2-enoyl-ACP:NAD+ oxidoreductase (A-specific) (rxn05445_c), EC 1.3.1.0
   NADH + H+ + 4-methyl-trans-pent-2-enoyl-ACP → NAD + 4-methyl-pentanoyl-ACP  (cytosol)
   Genes: 29397_._16_._peg_._755

212. 4-methyl-pentanoyl-ACP:malonyl-[acyl-carrier-protein] C-acyltransferase (decarboxylating) (rxn05413_c), EC 2.3.1.0
   Malonyl-acyl-carrierprotein- + 4-methyl-pentanoyl-ACP → CO2 + ACP + 6-methyl-3-oxo-heptanoyl-ACP  (cytosol)
   Genes: 29397_._16_._peg_._761 and 29397_._16_._peg_._765

213. 12-methyl-trans-tridec-2-enoyl-ACP:NAD+ oxidoreductase (A-specific) (rxn05449_c), EC 1.3.1.0
   NADH + H+ + 12-methyl-trans-tridec-2-enoyl-ACP → NAD + 12-methyl-tridecanoyl-ACP  (cytosol)
   Genes: 29397_._16_._peg_._755

214. 12-methyl-tridecanoyl-ACP:malonyl-[acyl-carrier-protein] C-acyltransferase (decarboxylating) (rxn05429_c), EC 2.3.1.0
   Malonyl-acyl-carrierprotein- + 12-methyl-tridecanoyl-ACP → CO2 + ACP + 14-methyl-3-oxo-pentadecanoyl-ACP  (cytosol)
   Genes: 29397_._16_._peg_._761 and 29397_._16_._peg_._765

215. [Protein]-L-serine epimerase (rxn06870_c), EC 5.1.1.16
   Protein serine ⇌ [Protein]-D-serine  (cytosol)
   Genes: 29397_._16_._peg_._1119

216. ADP:D-ribose-5-phosphate adenylyltransferase (rxn00773_c), EC 2.7.7.35
   ADP + ribose-5-phosphate ⇌ Phosphate + ADPribose  (cytosol)
   Genes: 29397_._16_._peg_._1855

217. isopentadecanoyl-lipoteichoic acid synthesis (n=24), linked, unsubstituted (rxn10295_c), EC 2.7.8.12
   24 CDPglycerol + Diglucosyl-1,2 diisopentadecanoylglycerol ⇌ 24 CMP + 24 H+ + Isopentadecanoyllipoteichoic acid (n=24), linked, unsubstituted  (cytosol)
   Genes: 29397_._16_._peg_._1172

218. isopentadecanoyl-lipoteichoic acid synthesis (n=24), linked, glucose substituted (rxn10304_c), EC 2.4.1.52
   24 UDP-glucose + Isopentadecanoyllipoteichoic acid (n=24), linked, unsubstituted ⇌ 24 UDP + Isopentadecanoyllipoteichoic acid (n=24), linked, glucose substituted  (cytosol)
   Genes: 29397_._16_._peg_._1169

219. isopentadecanoyl-lipoteichoic acid synthesis (n=24), unlinked, D-alanine substituted (rxn10322_c)
   24 ATP + 24 D-Alanine + Isopentadecanoyllipoteichoic acid (n=24), linked, unsubstituted → 24 PPi + 24 AMP + 48 H+ + Isopentadecanoyllipoteichoic acid (n=24), linked, D-alanine substituted  (cytosol)
   Genes: 29397_._16_._peg_._1656

220. CMP-N-acetylneuraminate:alpha-N-acetylneuraminyl-2,3-beta-D-galactoside alpha-2,8-N-acetylneuraminyltransferase (rxn06728_c), EC 2.4.99.8
   CMP-N-acetylneuraminate + alpha-N-Acetylneuraminyl-2,3-beta-D-galactosyl-R ⇌ CMP + H+ + alpha-N-Acetylneuraminyl-2,8-alpha-N-acetylneuraminyl-2,3-beta-D- galactosyl-R  (cytosol)
   Genes: 29397_._16_._peg_._323

221. S-Methyl-3-phospho-1-thio-D-glycerate phosphohydrolase (rxn03002_c), EC 3.1.3.14
   H2O + S-Methyl-3-phospho-1-thio-D-glycerate ⇌ Phosphate + H+ + S-Methyl-1-thio-D-glycerate  (cytosol)
   Genes: 29397_._16_._peg_._634

222. Lysolecithin 2,3-acylmutase (rxn02391_c), EC 5.4.1.1
   3-Lysolecithin ⇌ 2-Lysolecithin  (cytosol)
   Genes: 29397_._16_._peg_._990

223. isopentadecanoyl-phosphatidate cytidylyltransferase (rxn10223_c), EC 2.7.7.41
   CTP + 1,2-diisopentadecanoyl-sn-glycerol 3-phosphate ⇌ PPi + H+ + CDP-1,2-diisopentadecanoylglycerol  (cytosol)
   Genes: 29397_._16_._peg_._385

224. Dihydrolipoamide:NAD+ oxidoreductase (rxn01241_c), EC 1.8.1.4
   NAD + Dihydrolipoamide ⇌ NADH + H+ + Lipoamide  (cytosol)
   Genes: 29397_._16_._peg_._889

225. 6-phospho-beta-D-glucosyl-(1->4)-D-glucose 6-phosphoglucohydrolase (rxn00608_c), EC 3.2.1.86
   H2O + cellobiose 6-phoshate → D-Glucose + D-glucose-6-phosphate  (cytosol)
   Genes: (29397_._16_._peg_._1309 or 29397_._16_._peg_._1890 or 29397_._16_._peg_._473) or (29397_._16_._peg_._1309 or 29397_._16_._peg_._1890 or 29397_._16_._peg_._473)

226. 8-methyl-trans-non-2-enoyl-ACP:NAD+ oxidoreductase (A-specific) (rxn05447_c), EC 1.3.1.0
   NADH + H+ + 8-methyl-trans-non-2-enoyl-ACP → NAD + 8-methyl-nonanoyl-ACP  (cytosol)
   Genes: 29397_._16_._peg_._755

227. 8-methyl-nonanoyl-ACP:malonyl-[acyl-carrier-protein] C-acyltransferase (decarboxylating) (rxn05421_c), EC 2.3.1.0
   Malonyl-acyl-carrierprotein- + 8-methyl-nonanoyl-ACP → CO2 + ACP + 10-methyl-3-oxo-undecanoyl-ACP  (cytosol)
   Genes: 29397_._16_._peg_._761 and 29397_._16_._peg_._765

228. myristoyl-lipoteichoic acid synthesis (n=24), linked, unsubstituted (rxn10290_c), EC 2.7.8.12
   24 CDPglycerol + Diglucosyl-1,2 dimyristoylglycerol ⇌ 24 CMP + 24 H+ + Myristoyllipoteichoic acid (n=24), linked, unsubstituted  (cytosol)
   Genes: 29397_._16_._peg_._1172

229. myristoyl-lipoteichoic acid synthesis (n=24), unlinked, D-alanine substituted (rxn10317_c)
   24 ATP + 24 D-Alanine + Myristoyllipoteichoic acid (n=24), linked, unsubstituted → 24 PPi + 24 AMP + 50 H+ + Myristoyllipoteichoic acid (n=24), linked, D-alanine substituted  (cytosol)
   Genes: 29397_._16_._peg_._1656

230. myristoyl-lipoteichoic acid synthesis (n=24), linked, glucose substituted (rxn10299_c), EC 2.4.1.52
   24 UDP-glucose + Myristoyllipoteichoic acid (n=24), linked, unsubstituted ⇌ 24 UDP + Myristoyllipoteichoic acid (n=24), linked, glucose substituted  (cytosol)
   Genes: 29397_._16_._peg_._1169

231. Undecaprenyl-diphospho-N-acetylmuramoyl-(N-acetylglucosamine)- (rxn03409_c), EC 6.3.1.2
   ATP + NH3 + Undecaprenyl-diphospho-N-acetylmuramoyl--N-acetylglucosamine-L-ala-D-glu-meso-2-6-diaminopimeloyl-D-ala-D-ala → ADP + Phosphate + H+ + Undecaprenyl-diphospho-N-acetylmuramoyl-(N-acetylglucosamine)-L-alanyl-D-glutaminyl-meso-2,6-diaminopimeloyl-D-alanyl-D-alanine  (cytosol)
   Genes: 29397_._16_._peg_._267

232. 1,4-alpha-glucan-branching enzyme (rxn05740_c)
   Phosphate + Glycogen ⇌ Glucose-1-phosphate + glycogen(n-1)  (cytosol)
   Genes: 29397_._16_._peg_._1967

233. CDP-glycerol:poly(glycerophosphate) glycerophosphotransferase (rxn10192_c), EC 2.7.8.12
   45 CDPglycerol + N-Acetyl-beta-D-mannosaminyl-1,4-N-acetyl-D- glucosaminyldiphosphoundecaprenol ⇌ 45 CMP + 45 H+ + Prenol-45n teichoic acid  (cytosol)
   Genes: 29397_._16_._peg_._1172 and 29397_._16_._peg_._1172

234. Poly(glycerol-phosphate) alpha-glucosyltransferase (rxn10193_c), EC 2.4.1.52
   45 UDP-glucose + Prenol-45n teichoic acid ⇌ 45 UDP + Prenol-45n teichoic acid-glucose substituted  (cytosol)
   Genes: 29397_._16_._peg_._1169

235. D-alanine-poly(phosphoribitol) ligase (rxn10191_c), EC 6.1.1.13
   45 ATP + 45 D-Alanine + Prenol-45n teichoic acid → 45 PPi + 45 AMP + 90 H+ + Prenol-45n teichoic acid-alanine substituted  (cytosol)
   Genes: 29397_._16_._peg_._1653 and 29397_._16_._peg_._1654 and 29397_._16_._peg_._1656

236. adenylate kinase (Inorganic triphosphate) (rxn10052_c)
   AMP + Triphosphate ⇌ ADP + PPi  (cytosol)
   Genes: 29397_._16_._peg_._1202

237. rxn04133 (rxn04133_c)
   H2O + 5-Hydroxyisourate → CO2 + H+ + Allantoin  (cytosol)

238. palmitoyl-lipoteichoic acid synthesis (n=24), linked, unsubstituted (rxn10289_c), EC 2.7.8.12
   24 CDPglycerol + Diglucosyl-1,2 dipalmitoylglycerol ⇌ 24 CMP + 24 H+ + Palmitoyllipoteichoic acid (n=24), linked, unsubstituted  (cytosol)
   Genes: 29397_._16_._peg_._1172

239. palmitoyl-lipoteichoic acid synthesis (n=24), linked, glucose substituted (rxn10298_c), EC 2.4.1.52
   24 UDP-glucose + Palmitoyllipoteichoic acid (n=24), linked, unsubstituted ⇌ 24 UDP + Palmitoyllipoteichoic acid (n=24), linked, glucose substituted  (cytosol)
   Genes: 29397_._16_._peg_._1169

240. palmitoyl-lipoteichoic acid synthesis (n=24), unlinked, D-alanine substituted (rxn10316_c)
   24 ATP + 24 D-Alanine + Palmitoyllipoteichoic acid (n=24), linked, unsubstituted → 24 PPi + 24 AMP + 48 H+ + Palmitoyllipoteichoic acid (n=24), linked, D-alanine substituted  (cytosol)
   Genes: 29397_._16_._peg_._1656

241. hydrogen peroxide reductase (thioredoxin) (rxn09296_c), EC 1.11.1.-
   H2O2 + trdrd → 2 H2O + trdox  (cytosol)
   Genes: Thioredoxin

242. Cystathionine L-homocysteine-lyase (deaminating) (rxn00950_c), EC 4.4.1.8
   H2O + Cystathionine → NH3 + Pyruvate + Homocysteine  (cytosol)
   Genes: 29397_._16_._peg_._311

243. trans-Octodec-2-enoyl-ACP:NAD+ oxidoreductase (A-specific) (rxn05464_c), EC 1.3.1.0
   NADH + H+ + trans-Octodec-2-enoyl-ACP → NAD + Octodecanoyl-ACP  (cytosol)
   Genes: 29397_._16_._peg_._755

244. rxn06759 (rxn06759_c), EC 2.4.99.8
   CMP-N-acetylneuraminate + GM1 ⇌ CMP + H+ + GD1b  (cytosol)
   Genes: 29397_._16_._peg_._323

245. CDP-diacylglycerol synthetase (n-C14:0) (rxn08307_c), EC 2.7.7.41
   CTP + 1,2-ditetradecanoyl-sn-glycerol 3-phosphate ⇌ PPi + H+ + CDP-1,2-ditetradecanoylglycerol  (cytosol)
   Genes: 29397_._16_._peg_._385

246. S-Alkyl-L-cysteine S-oxide alkyl-sulfenate-lyase (rxn06517_c), EC 4.4.1.4
   S-Alkyl-L-cysteine S-oxide ⇌ Dehydroalanine + Alkyl sulfenate  (cytosol)
   Genes: 29397_._16_._peg_._311

247. 2-dehydropantoate formaldehyde-lyase (3-methyl-2-oxobutanoate-forming) (rxn00905_c), EC 2.1.2.11, 4.1.2.12
   2-Dehydropantoate ⇌ Formaldehyde + 3-Methyl-2-oxobutanoate  (cytosol)
   Genes: 29397_._16_._peg_._304

248. formaldehyde:NAD+ oxidoreductase (mycothiol-formylating) (rxn03618_c), EC 1.2.1.-, 1.2.1.66
   NAD + Formaldehyde + Mycothiol ⇌ NADH + H+ + S-Formylmycothiol  (cytosol)
   Genes: 29397_._16_._peg_._377

249. TECA4S (rxn10197_c)
   H2O + 30 UDP-glucose + 30 UDP-N-acetyl-D-galactosamine → 30 UDP + 30 H+ + 30 UMP + tcam  (cytosol)

250. 2-octaprenyl-6-methoxyphenol hydroxylase (rxn12224_c)
   O2 + 2-Octaprenyl-6-methoxyphenol → H2O + 2-Octaprenyl-6-methoxy-1,4-benzoquinone  (cytosol)

251. Lysophospholipase L2 (2-acylglycerophosphoethanolamine, n-C18:0) (rxn08843_c), EC 3.1.1.5
   H+ + Glycerophosphoethanolamine + ocdca → H2O + 2-Acyl-sn-glycero-3-phosphoethanolamine (n-C18:0)  (cytosol)

252. Phospholipase A1 (phosphatidylethanolamine, n-C18:0) (periplasm) (rxn09135_c), EC 3.1.1.32
   H+ + ocdca + 2-Acyl-sn-glycero-3-phosphoethanolamine (n-C18:0) → H2O + phosphatidylethanolamine dioctadecanoyl  (cytosol)

253. trans-hexaprenyltranstransferase (rxn03891_c), EC 2.5.1.-, 2.5.1.30
   Isopentenyldiphosphate + all-trans-Hexaprenyl diphosphate → PPi + H+ + all-trans-Heptaprenyl diphosphate  (cytosol)

254. rxn12008 (rxn12008_c), EC 2.5.1.-
   Isopentenyldiphosphate + all-trans-Heptaprenyl diphosphate → PPi + H+ + Farnesylfarnesylgeraniol  (cytosol)

255. Adenosine 3',5'-bisphosphate 3'-phosphohydrolase (rxn00137_c), EC 3.1.3.7
   H2O + Adenosine 3-5-bisphosphate → Phosphate + AMP  (cytosol)

256. 2-octaprenylphenol hydroxylase (rxn12225_c)
   O2 + 2 2-Octaprenylphenol → 2 2-Octaprenyl-6-hydroxyphenol  (cytosol)

257. Lysophospholipase L1 (2-acylglycerophosphoglycerol, n-C18:0) (periplasm) (rxn08815_c), EC 3.1.1.5
   H+ + ocdca + Glycerophosphoglycerol → H2O + 1-Acyl-sn-glycero-3-phosphoglycerol octadecanoyl  (cytosol)

258. Phospholipase A2 (phosphatidylglycerol, n-C18:0) (periplasm) (rxn09163_c), EC 3.1.1.4
   H+ + ocdca + 1-Acyl-sn-glycero-3-phosphoglycerol octadecanoyl → H2O + Phosphatidylglycerol dioctadecanoyl  (cytosol)

259. stearoyl-cardiolipin synthase (rxn10336_c)
   2 Phosphatidylglycerol dioctadecanoyl → Glycerol + Stearoylcardiolipin (B. subtilis)  (cytosol)

260. biotin-carboxyl-carrier-protein:carbon-dioxide ligase (ADP-forming) (rxn06672_c), EC 6.3.4.14
   ATP + H2CO3 + Holo-[carboxylase] ⇌ ADP + Phosphate + H+ + Carboxybiotin-carboxyl-carrier protein  (cytosol)
   Genes: 29397_._16_._peg_._758 and 29397_._16_._peg_._760

261. Acetyl-CoA:carbon-dioxide ligase (ADP-forming) (rxn06673_c), EC 6.4.1.2
   Acetyl-CoA + Carboxybiotin-carboxyl-carrier protein → Malonyl-CoA + Holo-[carboxylase]  (cytosol)
   Genes: 29397_._16_._peg_._756 and 29397_._16_._peg_._757

262. S-Adenosyl-L-methionine:[myelin-basic-protein]-arginine Nw-methyltransferase (rxn06771_c), EC 2.1.1.126
   S-Adenosyl-L-methionine + [Myelin basic protein]-arginine ⇌ S-Adenosyl-homocysteine + H+ + [Myelin basic protein]-N(omega)-methylarginine  (cytosol)
   Genes: 29397_._16_._peg_._852

263. S-adenosylmethione:2-demthylmenaquinone methyltransferase (menaquinone 7) (rxn13661_c)
   S-Adenosyl-homocysteine + H+ + Menaquinone 7 → S-Adenosyl-L-methionine + 2dmmq7  (cytosol)

264. S-adenosylmethione:2-demethylmenaquinone methyltransferase (rxn10094_c)
   S-Adenosyl-L-methionine + 2-Demethylmenaquinone 8 → S-Adenosyl-homocysteine + H+ + Menaquinone 8  (cytosol)

265. L-Lactate dehydrogenase (menaquinone) (rxn08793_c), EC 1.1.2.3
   L-Lactate + Menaquinone 8 → Pyruvate + Menaquinol 8  (cytosol)
   Genes: 29397_._16_._peg_._1493 or 29397_._16_._peg_._1514

266. 1,4-dihydroxy-2-naphthoate octaprenyltransferase (rxn05267_c)
   NADH + CO2 + PPi + H+ + 2dmmq7 → NAD + 1-4-Dihydroxy-2-naphthoate + all-trans-Heptaprenyl diphosphate  (cytosol)